One subsystem of MegaModel for ASV02112;seqs=3053;samples=100 from 1 members (ModelSEED/MicrobiomeNotebooks), a genome-scale metabolic model of an organism or community that the file does not name: 18 reactions and 29 genes.
The model file names no subsystems; reactions are grouped by the subsystem or pathway that their identifiers have in BiGG, VMH, KEGG or MetaCyc, so a group may be only a fragment of its pathway.

- D-Glycerate 2-phosphate <=> H2O + Phosphoenolpyruvate in the cytosol. Enolase (EC 4.2.1.11), encoded by BLU78_RS11335.
- ADP + H+ + Phosphoenolpyruvate => ATP + Pyruvate in the cytosol. Pyruvate Kinase (EC 2.7.1.40), encoded by BLU78_RS12095.
- ATP + H2O + Pyruvate => AMP + 2 H+ + Phosphoenolpyruvate + phosphate in the cytosol. phosphoenolpyruvate synthase (EC 2.7.9.2), encoded by BLU78_RS09525.
- beta D-glucose <=> D-glucose in the cytosol. aldose 1-epimerase (glucose), reversible (EC 5.1.3.3), encoded by BLU78_RS13525 or BLU78_RS03510 or BLU78_RS09310 or BLU78_RS02510.
- ATP + D-glucose => ADP + D-Glucose 6-phosphate + H+ in the cytosol. Hexokinase (D-Glucose:ATP) (EC 2.7.1.1, 2.7.1.2), encoded by BLU78_RS05010 or BLU78_RS05005 or BLU78_RS09105 or BLU78_RS02920 or BLU78_RS04815.
- D-Glucose 6-phosphate <=> D-Fructose 6-phosphate in the cytosol. Glucose-6-Phosphate Isomerase (EC 5.3.1.9), encoded by BLU78_RS09475.
- beta-D-glucose 6-phosphate <=> D-Fructose 6-phosphate in the cytosol. beta-D-Glucose 6-phosphate ketol-isomerase (EC 5.3.1.9), encoded by BLU78_RS09475.
- ATP + D-Fructose 6-phosphate => ADP + D-Fructose 1,6-bisphosphate + H+ in the cytosol. Phosphofructokinase (EC 2.7.1.11), encoded by BLU78_RS07965 or BLU78_RS04495.
- D-Fructose 1,6-bisphosphate <=> Dihydroxyacetone phosphate + Glyceraldehyde 3-phosphate in the cytosol. Fructose-Bisphosphate Aldolase (EC 4.1.2.13), encoded by BLU78_RS10645 or BLU78_RS01185.
- Dihydroxyacetone phosphate <=> Glyceraldehyde 3-phosphate in the cytosol. Triose-Phosphate Isomerase (EC 5.3.1.1), encoded by BLU78_RS00220 or BLU78_RS07165.
- Glyceraldehyde 3-phosphate + NAD+ + phosphate <=> 3-Phospho-D-glyceroyl phosphate + H+ + NADH in the cytosol. Glyceraldehyde-3-Phosphate Dehydrogenase (EC 1.2.1.12, 1.2.1.59), encoded by BLU78_RS13440.
- 3-Phospho-D-glycerate + ATP <=> 3-Phospho-D-glyceroyl phosphate + ADP in the cytosol. Phosphoglycerate Kinase (EC 2.7.2.3), encoded by BLU78_RS05825.
- Dihydrolipolprotein + NAD+ => H+ + Lipoylprotein + NADH in the cytosol. glycine-cleavage complex (EC 1.8.1.4), encoded by (BLU78_RS11140 and BLU78_RS10430) or (unknown gene and BLU78_RS11140 and unknown gene).
- Glycogen + phosphate => D-Glucose 1-phosphate in the cytosol. glycogen phosphorylase, encoded by BLU78_RS04630.
- ATP + beta D-glucose => ADP + beta-D-glucose 6-phosphate + H+ in the cytosol. ATPD-glucose 6-phosphotransferase (EC 2.7.1.1), encoded by BLU78_RS05010 or BLU78_RS05005 or BLU78_RS02920 or BLU78_RS09105 or BLU78_RS04815.
- beta D-Glucose 1-phosphate <=> beta-D-glucose 6-phosphate in the cytosol. phosphoglucomutase (EC 5.4.2.2), encoded by BLU78_RS02345 or BLU78_RS08530.
- D-Glycerate 2-phosphate <=> 3-Phospho-D-glycerate in the cytosol. Phosphoglycerate Mutase (EC 5.4.2.1, 5.4.2.11, 5.4.2.12), encoded by BLU78_RS01195 or BLU78_RS07730.
- D-Glyceraldehyde + H2O + NAD+ <=> D-glycerate + 2 H+ + NADH in the cytosol. D-Glyceraldehyde:NAD+ Oxidoreductase Ec:1.2.1.3, encoded by BLU78_RS06425.

Genes: BLU78_RS11335, BLU78_RS10645, BLU78_RS01185, BLU78_RS09475, BLU78_RS13525, BLU78_RS03510, BLU78_RS09310, BLU78_RS02510, BLU78_RS13440, BLU78_RS11140, BLU78_RS10430, BLU78_RS04630, BLU78_RS05010, BLU78_RS05005, BLU78_RS09105, BLU78_RS02920, BLU78_RS04815, BLU78_RS07965, BLU78_RS04495, BLU78_RS05825, BLU78_RS01195, BLU78_RS07730, BLU78_RS02345, BLU78_RS08530, BLU78_RS09525, BLU78_RS12095, BLU78_RS00220, BLU78_RS07165, BLU78_RS06425

Subsystem: Glycolysis / Gluconeogenesis